# Cardiolipin Biosynthesis CL(18:1(9Z)/14:0/14:0/16:0) (SMP0291286)

Organism: Mus musculus
Category: Metabolite Pathway / Metabolic

## Description
Cardiolipin (CL) is an important component of the inner mitochondrial membrane where it constitutes about 20% of the total lipid composition. It is essential for the optimal function of numerous enzymes that are involved in mitochondrial energy metabolism (Wikipedia). Cardiolipin biosynthesis occurs mainly in the mitochondria, but there also exists an alternative synthesis route for CDP-diacylglycerol that takes place in the endoplasmic reticulum. This second route may supplement this pathway. All membrane-localized enzymes are coloured dark green in the image. First, dihydroxyacetone phosphate (or glycerone phosphate) from glycolysis is used by the cytosolic enzyme glycerol-3-phosphate dehydrogenase [NAD(+)] to synthesize sn-glycerol 3-phosphate. Second, the mitochondrial outer membrane enzyme glycerol-3-phosphate acyltransferase esterifies an acyl-group to the sn-1 position of sn-glycerol 3-phosphate to form 1-acyl-sn-glycerol 3-phosphate (lysophosphatidic acid or LPA). Third, the enzyme 1-acyl-sn-glycerol-3-phosphate acyltransferase converts LPA into phosphatidic acid (PA or 1,2-diacyl-sn-glycerol 3-phosphate) by esterifying an acyl-group to the sn-2 position of the glycerol backbone. PA is then transferred to the inner mitochondrial membrane to continue cardiolipin synthesis. Fourth, magnesium-dependent phosphatidate cytidylyltransferase catalyzes the conversion of PA into CDP-diacylglycerol. Fifth, CDP-diacylglycerol--glycerol-3-phosphate 3-phosphatidyltransferase synthesizes phosphatidylglycerophosphate (PGP). Sixth, phosphatidylglycerophosphatase and protein-tyrosine phosphatase dephosphorylates PGP to form phosphatidylglycerol (PG). Last, cardiolipin synthase catalyzes the synthesis of cardiolipin by transferring a phosphatidyl group from a second CDP-diacylglycerol to PG. It requires a divalent metal cation cofactor.

## References
PMID 3027100, PMID 3755721, PMID 3015943, PMID 1721057, PMID 16682971, PMID 16141072